Ascorbate and aldarate metabolism in Eubacterium ventriosum
Subsystem of 39496.16 (emmamglass/ProbioticsAndWomensHealth), a genome-scale metabolic model of Eubacterium ventriosum. It holds 3 reactions and 8 genes.
The model file names no subsystems; reactions are grouped by the subsystem or pathway that their identifiers have in BiGG, VMH, KEGG or MetaCyc, so a group may be only a fragment of its pathway.
The model names genes by KEGG entries, such as cck:Ccar_06570. These are probably homologs, not this organism's own genes.

reaction | equation | compartment | EC | gene rule | PMID
rxn07486_c: rxn07486 | L-Ascorbate + Protein N-pros-phosphohistidine <-> L-Ascorbate 6-phosphate + Protein histidine | cytosol | 2.7.1.69 | cck:Ccar_06570 or lacy:A4V08_23570 or bprl:CL2_23270 or arf:AR1Y2_0636 or pih:UB51_09680 | -
rxn07490_c: L-Galactose:Nad+ 1-Oxidoreductase | L-Galactose + NAD <-> L-Galactono-1,4-lactone + NADH + H+ | cytosol | 1.1.1.122, 1.1.1.316 | bty:Btoyo_0627 or palb:EJC50_05875 | -
rxn32924_c: L-Gulono-1,4-lactone lactonohydrolase | L-Gulonolactone + H2O <-> Gulonate + H+ | cytosol | 3.1.1.17, 3.1.1.25 | gaa:HX109_13030 | -